EMBL GEMs Enterococcus hirae ATCC 9790: Transport, extracellular
Organism: Enterococcus hirae ATCC 9790
35 reactions and 19 genes.
The model file names no subsystems; reactions are grouped by the subsystem or pathway that their identifiers have in BiGG, VMH, KEGG or MetaCyc, so a group may be only a fragment of its pathway.

reaction | equation | compartment | EC | gene rule | PMID
4 aminobutyrate reversible transport in via proton symport | 4-Aminobutanoate [extracellular space] + H+ [extracellular space] <=> 4-Aminobutanoate [cytosol] + H+ [cytosol] | several | - | I6I80_RS13265 | -
Acetaldehyde reversible transport | Acetaldehyde [extracellular space] <=> Acetaldehyde [cytosol] | several | - | none (spontaneous) | -
L alanine reversible transport via proton symport | L-Alanine [extracellular space] + H+ [extracellular space] <=> L-Alanine [cytosol] + H+ [cytosol] | several | - | I6I80_RS08740 | -
L arganine reversible transport via proton symport | L-Arginine [extracellular space] + H+ [extracellular space] => L-Arginine [cytosol] + H+ [cytosol] | several | - | I6I80_RS07960 | -
Butyrate transport via proton symport, reversible | Butyrate (n-C4:0) [extracellular space] + H+ [extracellular space] <=> Butyrate (n-C4:0) [cytosol] + H+ [cytosol] | several | - | - | -
Choline transport via proton symport | Choline [extracellular space] + H+ [extracellular space] <=> Choline [cytosol] + H+ [cytosol] | several | - | - | -
CO2 transporter via diffusion | CO2 [extracellular space] <=> CO2 [cytosol] | several | - | none (spontaneous) | -
Deoxyadenosine transport in via proton symport | Deoxyadenosine [extracellular space] + H+ [extracellular space] => Deoxyadenosine [cytosol] + H+ [cytosol] | several | - | - | -
D lactate transport via proton symport | H+ [extracellular space] + D-Lactate [extracellular space] <=> H+ [cytosol] + D-Lactate [cytosol] | several | - | - | -
Ethanolamine transport via diffusion  extracellular | Ethanolamine [extracellular space] <=> Ethanolamine [cytosol] | several | - | - | -
Ethanol reversible transport via proton symport | Ethanol [extracellular space] + H+ [extracellular space] => Ethanol [cytosol] + H+ [cytosol] | several | - | - | -
L-fucose transport via proton symport | L-Fucose [extracellular space] + H+ [extracellular space] <=> L-Fucose [cytosol] + H+ [cytosol] | several | - | - | -
Glyceraldehyde facilitated diffusion | D-Glyceraldehyde [extracellular space] <=> D-Glyceraldehyde [cytosol] | several | - | I6I80_RS08625 | -
Glycolate transport via proton symport, reversible | Glycolate [extracellular space] + H+ [extracellular space] <=> Glycolate [cytosol] + H+ [cytosol] | several | - | - | -
Glycerol transport via channel | Glycerol [cytosol] <=> Glycerol [extracellular space] | several | - | I6I80_RS10710 or I6I80_RS08625 | -
Glycine reversible transport via proton symport | Glycine [extracellular space] + H+ [extracellular space] <=> Glycine [cytosol] + H+ [cytosol] | several | - | I6I80_RS10860 or I6I80_RS08740 or I6I80_RS08070 | -
Guanine reversible transport via proton symport | Guanine [extracellular space] + H+ [extracellular space] => Guanine [cytosol] + H+ [cytosol] | several | - | I6I80_RS08695 or I6I80_RS01620 | -
H2O transport via diffusion | H2O [extracellular space] <=> H2O [cytosol] | several | - | none (spontaneous) | -
H2St | Hydrogen sulfide [extracellular space] <=> Hydrogen sulfide [cytosol] | several | - | none (spontaneous) | -
Hypoxanthine reversible transport via proton symport | H+ [extracellular space] + Hypoxanthine [extracellular space] => H+ [cytosol] + Hypoxanthine [cytosol] | several | - | I6I80_RS08695 or I6I80_RS01620 | -
Indole transport via proton symport, reversible | H+ [extracellular space] + Indole [extracellular space] <=> H+ [cytosol] + Indole [cytosol] | several | - | - | -
Potassium reversible transport  via proton symport | H+ [extracellular space] + Potassium [extracellular space] => H+ [cytosol] + Potassium [cytosol] | several | - | I6I80_RS10920 or (I6I80_RS01265 and WP_010720005.1) or (I6I80_RS01265 and I6I80_RS06815) | -
Lactose transport via proton symport | H+ [extracellular space] + Lactose [extracellular space] <=> H+ [cytosol] + Lactose [cytosol] | several | - | - | -
Melibiose transport in via symport | H+ [extracellular space] + Melibiose [extracellular space] => H+ [cytosol] + Melibiose [cytosol] | several | - | I6I80_RS11785 | -
Sodium proton antiporter  HNA is 11 | Sodium [cytosol] + H+ [extracellular space] => H+ [cytosol] + Sodium [extracellular space] | several | - | nhaC or I6I80_RS02225 | -
Ammonia reversible transport | Ammonium [extracellular space] <=> Ammonium [cytosol] | several | - | I6I80_RS13280 (can also be spontaneous) | -
Nmntp | H+ [extracellular space] + NMN [extracellular space] => H+ [cytosol] + NMN [cytosol] | several | - | - | -
O2 transport  diffusion | O2 [extracellular space] <=> O2 [cytosol] | several | - | none (spontaneous) | -
L proline reversible transport via proton symport | H+ [extracellular space] + L-Proline [extracellular space] <=> H+ [cytosol] + L-Proline [cytosol] | several | - | I6I80_RS13265 | -
Putrescine/ornithine antiporter | Ornithine [cytosol] + Putrescine [extracellular space] <=> Putrescine [cytosol] + Ornithine [extracellular space] | several | - | I6I80_RS03345 | -
Spermidine transport out via proton antiport | Spermidine [cytosol] + H+ [extracellular space] => H+ [cytosol] + Spermidine [extracellular space] | several | - | I6I80_RS04015 | -
Succinate transport out via proton antiport | Succinate [cytosol] + H+ [extracellular space] => H+ [cytosol] + Succinate [extracellular space] | several | - | - | -
Thiamine transport in via proton symport | H+ [extracellular space] + Thiamin [extracellular space] => H+ [cytosol] + Thiamin [cytosol] | several | - | - | -
L-threonine  via sodium symport | Sodium [extracellular space] + L-Threonine [extracellular space] => Sodium [cytosol] + L-Threonine [cytosol] | several | - | - | -
Urea transport via facilitate diffusion | Urea [extracellular space] <=> Urea [cytosol] | several | - | I6I80_RS08625 | -

Genes: I6I80_RS13265, I6I80_RS08740, I6I80_RS07960, I6I80_RS08625, I6I80_RS10710, I6I80_RS10860, I6I80_RS08070, I6I80_RS08695, I6I80_RS01620, I6I80_RS10920, I6I80_RS01265, WP_010720005.1, I6I80_RS06815, I6I80_RS11785, nhaC, I6I80_RS02225, I6I80_RS13280, I6I80_RS03345, I6I80_RS04015